Benzoxazinoid biosynthesis in Candidatus Kinetoplastibacterium oncopeltii TCC290E
Subsystem of Path2Models BMID000000142710, a genome-scale metabolic model of Candidatus Kinetoplastibacterium oncopeltii TCC290E. It holds 1 reaction and 1 gene.
The model assigns no subsystems; reactions are grouped by the KEGG pathway of their KEGG reaction, so a group may be only a fragment of its pathway. Arrows are two-way because the pipeline did not curate directions.

reaction | equation | compartment | EC | gene rule | PMID
MNXR5141_i: (1S,2R)-1-C-(indol-3-yl)glycerol 3-phosphate D-glyceraldehyde-3-phosphate-lyase | indole + D-glyceraldehyde 3-phosphate <=> (1S,2R)-1-C-(indol-3-yl)glycerol 3-phosphate(2-) | intracellular | 4.1.2.8, 4.2.1.20 | CONE_0720 | -